One subsystem of Roseibacterium-elongatum (paromita98/RECONSTRUCTION-OF-GENOME-SCALE-METABOLIC-MODEL), a genome-scale metabolic model of Roseicyclus elongatus: 8 reactions and 1 gene.

- H2O + gamma-Carotene -> 1'-Hydroxy-gamma-carotene in the cytosol. lycopene hydro-lyase (1-hydroxy-1,2-dihydrolycopene-forming) (EC 4.2.1.131), encoded by NZ_CP004372_1_1062845_1062018. KEGG R07516; MetaNetX MNXR111137.
- H2O + Lycopene -> Rhodopin in the cytosol. lycopene hydro-lyase (1-hydroxy-1,2-dihydrolycopene-forming) (EC 4.2.1.131), encoded by NZ_CP004372_1_1062845_1062018. KEGG R07519; MetaNetX MNXR111140.
- H2O + Anhydrorhodovibrin <-> Rhodovibrin in the cytosol. lycopene hydro-lyase (1-hydroxy-1,2-dihydrolycopene-forming) (EC 4.2.1.131), encoded by NZ_CP004372_1_1062845_1062018. KEGG R07522; MetaNetX MNXR111143.
- H2O + 3,4-Dihydroanhydrorhodovibrin <-> 3',4'-Dihydrorhodovibrin in the cytosol. lycopene hydro-lyase (1-hydroxy-1,2-dihydrolycopene-forming) (EC 4.2.1.131), encoded by NZ_CP004372_1_1062845_1062018. KEGG R07528; MetaNetX MNXR111149.
- H2O + Neurosporene -> Chloroxanthin in the cytosol. lycopene hydro-lyase (1-hydroxy-1,2-dihydrolycopene-forming) (EC 4.2.1.131), encoded by NZ_CP004372_1_1062845_1062018. KEGG R07532; MetaNetX MNXR111153.
- H2O + Spheroidene <-> Hydroxyspheroidene in the cytosol. lycopene hydro-lyase (1-hydroxy-1,2-dihydrolycopene-forming) (EC 4.2.1.131), encoded by NZ_CP004372_1_1062845_1062018. KEGG R07536; MetaNetX MNXR111157.
- H2O + Spheroidenone <-> Hydroxyspheroidenone in the cytosol. lycopene hydro-lyase (1-hydroxy-1,2-dihydrolycopene-forming) (EC 4.2.1.131), encoded by NZ_CP004372_1_1062845_1062018. KEGG R07539; MetaNetX MNXR111160.
- H2O + Chlorobactene -> Hydroxychlorobactene in the cytosol. lycopene hydro-lyase (1-hydroxy-1,2-dihydrolycopene-forming) (EC 4.2.1.131), encoded by NZ_CP004372_1_1062845_1062018. KEGG R07543; MetaNetX MNXR111164.

Subsystem: okenone biosynthesis